beta-Lactam resistance - Wolbachia endosymbiont of Frankliniella intonsa
KEGG pathway wend01501
Organism: Wolbachia endosymbiont of Frankliniella intonsa (Prokaryotes > Bacteria > Alphaproteobacteria > Wolbachia)
Genes are placed on KEGG's reference pathway by orthology. The organism may not use every step.
Class: Human Diseases > Drug resistance: antimicrobial

The beta-lactam antibiotics are the most widely used group of antibiotics, which exert their effect by interfering with the structural crosslinking of peptidoglycans in bacterial cell walls. Over the past decades, a rapid increase in the number of beta-lactam-resistant clinical isolates is observed. Bacterial resistance to beta-lactam antibiotics can be achieved by any of the following strategies: producing inactivating enzymes called beta-lactamases, altering the beta-lactam targets of penicillin-binding proteins (PBPs), reducing transport of beta-lactams into the periplasmic space via changes in porins, and using the mechanisms for exclusion of beta-lactams by way of efflux pumps. Resistance may result from intrinsic properties of organisms, through gene mutations, and through plasmid- and transposon-specified genes.

Interactions and regulation (reference wiring, genes placed by orthology)
* beta-Lactam antibiotics inhibits M3L71_03110 [mrdA] and M3L71_02330 [tolC].

Genes
* M3L71_02330: TolC family protein [K12340]
* M3L71_03110: penicillin-binding transpeptidase domain-containing protein [K05515; EC 3.4.16.4]
